MEint6647_SEED_model (celawson87/reverseEcology), a genome-scale metabolic model of an organism or community that the file does not name: subsystems with one or two reactions
The model file names no subsystems; reactions are grouped by the subsystem or pathway that their identifiers have in BiGG, VMH, KEGG or MetaCyc, so a group may be only a fragment of its pathway.

Phenylalanine metabolism
1. L-Phenylalanine carboxy-lyase, EC 4.1.1.53
   H+ + L-Phenylalanine -> Phenethylamine + CO2  (cytosol_0)
   Genes: kb|g.261708.CDS.460
2. (S)-3-hydroxyacyl-CoA:NAD+ oxidoreductase, EC 1.1.1.35
   NAD + (3S)-3-Hydroxyadipyl-CoA <-> H+ + NADH + 3-Oxoadipyl-CoA  (cytosol_0)
   Genes: unknown gene and kb|g.261708.CDS.121

Thiamine metabolism
1. 1-Deoxy-D-xylulose-5-phosphate pyruvate-lyase (carboxylating), EC 2.2.1.7
   Glyceraldehyde3-phosphate + H+ + Pyruvate -> 1-deoxy-D-xylulose5-phosphate + CO2  (cytosol_0)
   Genes: kb|g.261708.CDS.480
2. ATP:thiamin-phosphate phosphotransferase, EC 2.7.4.16
   Thiamine phosphate + ATP <-> ADP + TPP  (cytosol_0)
   Genes: kb|g.261708.CDS.747

Pentose phosphate pathway
1. Sedoheptulose-7-phosphate:D-glyceraldehyde-3-phosphate, EC 2.2.1.1
   Sedoheptulose7-phosphate + Glyceraldehyde3-phosphate <-> D-Xylulose5-phosphate + ribose-5-phosphate  (cytosol_0)
   Genes: kb|g.261708.CDS.363

D-Alanine metabolism
1. L-Alanine racemase, EC 5.1.1.1
   L-Alanine <-> D-Alanine  (cytosol_0)
   Genes: kb|g.261708.CDS.782 or kb|g.261708.CDS.572
2. D-AlanineD-Alanine ligase (ADP-forming), EC 6.3.2.4
   ATP + 2 D-Alanine -> H+ + Phosphate + Ala-Ala + ADP  (cytosol_0)
   Genes: kb|g.261708.CDS.746

Riboflavin metabolism
1. ATP:riboflavin 5'-phosphotransferase, EC 2.7.1.26
   ATP + Riboflavin <-> FMN + ADP  (cytosol_0)
   Genes: kb|g.261708.CDS.177 and kb|g.261708.CDS.177
2. ATP:FMN adenylyltransferase, EC 2.7.7.2
   ATP + FMN -> FAD + PPi  (cytosol_0)
   Genes: kb|g.261708.CDS.177 and kb|g.261708.CDS.177

Vitamin B6 metabolism
1. rxn05144
   D-Ribulose5-phosphate + Glyceraldehyde3-phosphate + L-Glutamine -> 2 H+ + Pyridoxal phosphate + Phosphate + 3 H2O + L-Glutamate  (cytosol_0)
   Genes: kb|g.261708.CDS.353 or kb|g.261708.CDS.354
2. rxn05116
   H+ + 2-Amino-3-oxo-4-phosphonooxybutyrate -> CO2 + 3-Amino-2-oxopropyl phosphate  (cytosol_0)
   Genes: unknown gene

Glycerophospholipid metabolism
1. sn-Glycerol-3-phosphate:NADP+ 2-oxidoreductase, EC 1.1.1.261
   NADP + Glycerol-3-phosphate <-> H+ + Glycerone-phosphate + NADPH  (cytosol_0)
   Genes: kb|g.261708.CDS.744
2. sn-Glycerol-3-phosphate:NAD+ 2-oxidoreductase, EC 1.1.1.8
   Glycerol-3-phosphate + NAD <-> H+ + NADH + Glycerone-phosphate  (cytosol_0)
   Genes: kb|g.261708.CDS.744

Glycerolipid metabolism
1. Glycerol:NAD+ oxidoreductase, EC 1.1.1.1
   NAD + Glycerol <-> H+ + NADH + D-Glyceraldehyde  (cytosol_0)
   Genes: kb|g.261708.CDS.162
2. D-Glyceraldehyde:NAD+ oxidoreductase, EC 1.2.1.3
   H2O + NAD + D-Glyceraldehyde -> 2 H+ + NADH + Glycerate  (cytosol_0)
   Genes: kb|g.261708.CDS.384 or kb|g.261708.CDS.215 or kb|g.261708.CDS.35

ophiobolin F biosynthesis
1. GGTT, EC 2.5.1.81
   Isopentenyldiphosphate + Geranylgeranyl diphosphate -> pendp + PPi  (cytosol_0)
   Genes: kb|g.261708.CDS.517

Glyoxylate and dicarboxylate metabolism
1. Formate:NAD+ oxidoreductase, EC 1.2.1.2
   NAD + Formate -> CO2 + NADH  (cytosol_0)
   Genes: kb|g.261708.CDS.327
2. 2-Phosphoglycolate phosphohydrolase, EC 3.1.3.18
   H2O + 2-Phosphoglycolate -> H+ + Phosphate + Glycolate  (cytosol_0)
   Genes: kb|g.261708.CDS.561

Glutathione metabolism
1. membrane alanyl aminopeptidase, EC 3.4.13.3
   H2O + Cys-Gly <-> L-Cysteine + Glycine  (cytosol_0)
   Genes: kb|g.261708.CDS.688 or kb|g.261708.CDS.338 or (kb|g.261708.CDS.586 or kb|g.261708.CDS.399) or kb|g.261708.CDS.64

Fatty Acid Degradation
1. (S)-3-Hydroxybutanoyl-CoA:NAD+ oxidoreductase, EC 1.1.1.35
   (S)-3-Hydroxybutyryl-CoA + NAD <-> H+ + NADH + Acetoacetyl-CoA  (cytosol_0)
   Genes: unknown gene and kb|g.261708.CDS.121
2. Acetyl-CoA:acetyl-CoA C-acetyltransferase, EC 2.3.1.16
   2 Acetyl-CoA <-> CoA + Acetoacetyl-CoA  (cytosol_0)
   Genes: kb|g.261708.CDS.116 or kb|g.261708.CDS.116

Carbon fixation in photosynthetic organisms
1. D-Fructose 6-phosphate:D-glyceraldehyde-3-phosphate glycolaldehyde, EC 2.2.1.1
   Glyceraldehyde3-phosphate + D-fructose-6-phosphate <-> D-Erythrose4-phosphate + D-Xylulose5-phosphate  (cytosol_0)
   Genes: kb|g.261708.CDS.363

Tyrosine metabolism
1. L-Tyrosine carboxy-lyase, EC 4.1.1.28
   H+ + L-Tyrosine -> Tyramine + CO2  (cytosol_0)
   Genes: kb|g.261708.CDS.460

ATP biosynthesis
1. ATP synthase (four protons for one ATP), EC 3.6.3.14
   4 H+ [extracellular_0] + Phosphate [cytosol_0] + ADP [cytosol_0] <-> ATP [cytosol_0] + 3 H+ [cytosol_0] + H2O [cytosol_0]
   Genes: unknown genes and kb|g.261708.CDS.262 and kb|g.261708.CDS.261 and kb|g.261708.CDS.260 and unknown genes

Tryptophan metabolism
1. L-Tryptophan decarboxy-lyase, EC 4.1.1.28
   L-Tryptophan + H+ -> Tryptamine + CO2  (cytosol_0)
   Genes: kb|g.261708.CDS.460

aerobic respiration I (cytochrome c)
1. NADH dehydrogenase (ubiquinone-8 ), EC 1.6.5.3
   H+ + Ubiquinone-8 + NADH -> Ubiquinol-8 + NAD  (cytosol_0)
   Genes: kb|g.261708.CDS.509
2. succinate dehydrogenase (irreversible), EC 1.3.99.1
   Succinate + Ubiquinone-8 <-> Ubiquinol-8 + Fumarate  (cytosol_0)
   Genes: (kb|g.261708.CDS.560 and kb|g.261708.CDS.559) or (unknown gene and kb|g.261708.CDS.558 and unknown genes or kb|g.261708.CDS.559

Porphyrin and chlorophyll metabolism
1. L-Glutamate:tRNA(Glu) ligase (AMP-forming), EC 6.1.1.24
   H+ + ATP + tRNA-Glu + L-Glutamate -> AMP + L-Glutamyl-tRNA-Glu + PPi  (cytosol_0)
   Genes: kb|g.261708.CDS.738
2. Coproporphyrinogen:oxygen oxidoreductase(decarboxylating), EC 1.3.3.3
   2 H+ + CoproporphyrinogenIII + O2 <-> 2 H2O + 2 CO2 + ProtoporphyrinogenIX  (cytosol_0)
   Genes: kb|g.261708.CDS.5

Benzoate degradation
1. (S)-3-Hydroxybutanoyl-CoA:NADP+ oxidoreductase, EC 1.1.1.157
   (S)-3-Hydroxybutyryl-CoA + NADP <-> H+ + Acetoacetyl-CoA + NADPH  (cytosol_0)
   Genes: kb|g.261708.CDS.121

Biotin metabolism
1. S-Adenosyl-L-methionine:8-amino-7-oxononanoate aminotransferase, EC 2.6.1.62
   S-Adenosyl-L-methionine + 8-Amino-7-oxononanoate <-> S-Adenosyl-4-methylthio-2-oxobutanoate + 7-8-Diaminononanoate  (cytosol_0)
   Genes: kb|g.261708.CDS.624

enterobacterial common antigen biosynthesis
1. UDP-N-acetylglucosamine:undecaprenylphosphate N-acetylglucosamine -1-phosphate transferase, EC 2.7.8.33
   UDP-N-acetylglucosamine + Undecaprenylphosphate <-> UMP + Undecaprenyl diphospho N-acetyl-glucosamine  (cytosol_0)
   Genes: kb|g.261708.CDS.253

rubber biosynthesis
1. Farnesyl diphosphate:Isopentenyl diphosphate farnesyl transferase, EC 2.5.1.-
   Isopentenyldiphosphate + Farnesyldiphosphate -> PPi + trans,trans,cis-Geranylgeranyl diphosphate  (cytosol_0)
   Genes: kb|g.261708.CDS.628

Carbon fixation pathways in prokaryotes
1. Succinate:(acceptor) oxidoreductase, EC 1.3.99.1
   FADH2 + Fumarate -> Succinate + FAD  (cytosol_0)
   Genes: (kb|g.261708.CDS.560 and unknown gene and kb|g.261708.CDS.559) or kb|g.261708.CDS.558

Nitrogen metabolism
1. carbamate hydro-lyase, EC 4.2.1.104
   2 H+ + Carbamate <-> NH3 + CO2  (cytosol_0)
   Genes: unknown gene

aminopropanol phosphate biosynthesis II
1. L-2-amino-3-oxobutanoate decarboxylation (spontaneous)
   L-2-Amino-acetoacetate + H+ -> Aminoacetone + CO2  (cytosol_0)
   Genes: unknown gene

Tropane, piperidine and pyridine alkaloid biosynthesis
1. 2-Aminoadipate 6-semialdehyde, EC 1.4.1.18
   2-Aminoadipate 6-semialdehyde -> delta1-Piperideine-6-L-carboxylate + H+ + H2O  (cytosol_0)
   Genes: unknown gene

Lysine degradation
1. 6-Amino-2-oxohexanoate cyclation
   2-Oxo-6-aminocaproate -> delta1-Piperideine-2-carboxylate + H+ + H2O  (cytosol_0)
   Genes: unknown gene